One subsystem of E2M01 (sirno/niche_expansion_data), a genome-scale metabolic model of an organism or community that the file does not name: 3 reactions and 2 genes.
The model file names no subsystems; reactions are grouped by the subsystem or pathway that their identifiers have in BiGG, VMH, KEGG or MetaCyc, so a group may be only a fragment of its pathway.

- Glycolate + O2 → Glyoxylate + Hydrogen peroxide in the cytosol. Glycolate oxidase (EC 1.1.3.15), encoded by SEED_fig_6666666_289267_peg_1130.
- Glyoxylate + H2O + NAD+ → 2 H+ + NADH + Oxalate in the cytosol. Glyoxylate oxidase, encoded by SEED_fig_6666666_289267_peg_2671.
- Glyoxylate + L-Serine ⇌ Glycine + Hydroxypyruvate in the cytosol. Serine-glyoxilate aminotransferase (EC 2.6.1.45), no gene assigned.

Genes: SEED_fig_6666666_289267_peg_2671, SEED_fig_6666666_289267_peg_1130

Subsystem: Glyoxylate and dicarboxylate metabolism